458253.0 (lanl/friendlyNets): superpathway of branched chain amino acid biosynthesis
Organism: uncultured Coprococcus sp.
3 reactions.
The model file names no subsystems; reactions are grouped by the subsystem or pathway that their identifiers have in BiGG, VMH, KEGG or MetaCyc, so a group may be only a fragment of its pathway.

- L-Threonine -> 2-Aminobut-2-enoate + H2O in the cytosol. rxn45899_c0, no gene assigned.
- 2-Aminobut-2-enoate -> 2-iminiobutanoate in the cytosol. rxn47659_c0, no gene assigned.
- H2O + 2-iminiobutanoate -> NH3 + 2-Oxobutyrate in the cytosol. rxn43798_c0 (EC 3.5.99.10), no gene assigned.